One subsystem of Bl_obeum_A2162 (cumbof/muODE), a genome-scale metabolic model of an organism or community that the file does not name: 5 reactions and 4 genes.

reaction | equation | compartment | EC | gene rule | PMID
N6-(1,2-dicarboxyethyl)AMP AMP-lyase (fumarate-forming) | Adenylosuccinate ⇌ AMP + Fumarate | cytosol | 4.3.2.2 | NZ_DS483518_1_636 | -
1-(5'-Phosphoribosyl)-5-amino-4-(N-succinocarboxamide)-imidazole AMP-lyase | SAICAR ⇌ H+ + Fumarate + AICAR | cytosol | 4.3.2.2 | NZ_DS483518_1_636 | -
10-Formyltetrahydrofolate:5'-phosphoribosyl-5-amino-4-imidazolecarboxamide formyltransferase | 10-Formyltetrahydrofolate + AICAR ⇌ Tetrahydrofolate + FAICAR | cytosol | 2.1.2.3 | NZ_DS483518_1_531 | -
IMP 1,2-hydrolase (decyclizing) | H2O + IMP ⇌ FAICAR | cytosol | 3.5.4.10 | NZ_DS483518_1_531 | -
1-(5-Phosphoribosyl)-5-amino-4-carboxyimidazole:L-aspartate ligase (ADP-forming) | ATP + L-Aspartate + 5'-Phosphoribosyl-4-carboxy-5-aminoimidazole → H+ + ADP + Phosphate + SAICAR | cytosol | 6.3.2.6 | NZ_DS483518_1_534 or NZ_DS483518_1_538 | -

Subsystem: IMPSYN-HIGH-HCO3